Oxidative phosphorylation - Tardiphaga sp. vice278
KEGG pathway tarc00190
Organism: Tardiphaga sp. vice278 (Prokaryotes > Bacteria > Alphaproteobacteria > Tardiphaga)
Derived from the reference map by orthology, which does not show that the pathway is active here.
Only part of this genome's gene assignments is listed here.
Class: Metabolism > Energy metabolism

Reactions
  Ubiquinone + NADH + H+ => Ubiquinol + NAD+. Ubiquinone + NADH + H+ + 4 H+ <=> Ubiquinol + NAD+ + 4 H+ (R11945, EC 7.1.1.2). Catalysed by NADH-quinone oxidoreductase subunit D: FNL53_13870; NADH-quinone oxidoreductase subunit F: nuoF (FNL53_13890); NADH-quinone oxidoreductase subunit H: nuoH (FNL53_13900); NADH-quinone oxidoreductase subunit I: nuoI (FNL53_07755), nuoI (FNL53_13905); NADH-quinone oxidoreductase subunit K: nuoK (FNL53_13915); NADH-quinone oxidoreductase subunit L: nuoL (FNL53_13920); NADH-quinone oxidoreductase subunit N: nuoN (FNL53_13930).

Other genes on the map
  ccoO (FNL53_03285): cytochrome c oxidase cbb3-type subunit II [K00405]
  FNL53_27170: cytochrome ubiquinol oxidase subunit I [K00425; EC 7.1.1.7]
  atpD (FNL53_02335): F-type H+/Na+-transporting ATPase subunit beta [K02112; EC 7.1.2.2, 7.2.2.1]
  ctaD (FNL53_03405): cytochrome c oxidase subunit I [K02274; EC 7.1.1.9]
  cyoB (FNL53_06325): cytochrome o ubiquinol oxidase subunit I [K02298; EC 7.1.1.3]

Modules complete in this genome
  Cytochrome c oxidase, cbb3-type (M00156)
  NADH:quinone oxidoreductase, prokaryotes (M00144)
  Cytochrome c oxidase, prokaryotes (M00155)
  F-type ATPase, prokaryotes and chloroplasts (M00157)
